AGORA2 Helicobacter pylori GAM103Bi: Inositol phosphate metabolism
Organism: Helicobacter pylori GAM103Bi
3 reactions and 4 genes.
Reactions are grouped by the subsystem they have in other AGORA2 strains.

1. Inositol-1, 4, 5-Trisphosphate 3-Kinase
   ATP + 1D-myo-inositol 1,4,5-trisphosphate(6-) => ADP + proton + 1D-myo-inositol 1,3,4,5-tetrakisphosphate(8-)  (cytoplasm)
   Genes: HMPREF1393_RS03240 or WP_001925815.1
   MetaNetX MNXR101564

2. myo-Inositol-hexakisphosphate 6-phosphohydrolase
   Water + myo-inositol hexakisphosphate(12-) <=> myo-inositol 1,3,4,5,6-pentakisphosphate(10-) + hydrogenphosphate  (cytoplasm)
   Genes: HMPREF1393_RS04515

3. ATP:1-phosphatidyl-1D-myo-inositol-4-phosphate 5-phosphotransferase
   ATP + 1-phosphatidyl-1D-myo-inositol 4-phosphate(3-) <=> ADP + proton + phosphatidylinositol 4,5-bisphosphate  (cytoplasm)
   Genes: WP_001164300.1

Genes: HMPREF1393_RS03240, WP_001925815.1, HMPREF1393_RS04515, WP_001164300.1